D-Alanine metabolism in Thiomicrospira aerophila AL3
Subsystem of KBase model GCF_000227665.2, a genome-scale metabolic model of Thiomicrospira aerophila AL3. It holds 3 reactions and 2 genes.
The model file names no subsystems; reactions are grouped by the subsystem or pathway that their identifiers have in BiGG, VMH, KEGG or MetaCyc, so a group may be only a fragment of its pathway.

reaction | equation | compartment | EC | gene rule | PMID
alanine racemase | L-Alanine <-> D-Alanine | cytosol | 5.1.1.1 | THIAE_RS04850 | -
D-Alanine:2-oxoglutarate aminotransferase | 2-Oxoglutarate + D-Alanine <-> Pyruvate + D-Glutamate | cytosol | 2.6.1.21 | THIAE_RS02370 | -
D-AlanineD-Alanine ligase (ADP-forming) | ATP + 2 D-Alanine -> ADP + Phosphate + H+ + Ala-Ala | cytosol | 6.3.2.4 | - | -

Genes: THIAE_RS02370, THIAE_RS04850